Glutathione metabolism in an organism or community that the file does not name
Subsystem of BC07LN_41 (blhansen/GEM_method_review), a genome-scale metabolic model of an organism or community that the file does not name. It holds 7 reactions and 9 genes.
The model file names no subsystems; reactions are grouped by the subsystem or pathway that their identifiers have in BiGG, VMH, KEGG or MetaCyc, so a group may be only a fragment of its pathway.

reaction | equation | compartment | EC | gene rule | PMID
GTHP: glutathione peroxidase | 2 glutathionate(1-) + hydrogen peroxide => glutathione disulfide(2-) + 2 water | cytoplasm | - | HGNC:4553 or HGNC:4554 or HGNC:4556 or HGNC:9352 or HGNC:9353 | -
r0568: (5-L-Glutamyl)-L-amino-acid 5-glutamyltransferase (cyclizing) Glutathione metabolism EC:2.3.2.4 | L-gamma-glutamyl-L-cysteinate(1-) => 5-oxoprolinate + L-cysteine | cytoplasm | 2.3.2.4 | HGNC:21705 | -
GTHRDt: Glutathione transport into mitochondria | ATP(4-) [cytoplasm] + glutathionate(1-) [cytoplasm] + water [cytoplasm] => ADP(3-) [cytoplasm] + glutathionate(1-) [mitochondrion] + proton [cytoplasm] + hydrogenphosphate [cytoplasm] | several | - | - | -
GTHPm: glutathione peroxidase, mitochondria | 2 glutathionate(1-) + hydrogen peroxide => glutathione disulfide(2-) + 2 water | mitochondrion | 1.11.1.9 | HGNC:4553 or HGNC:4556 or HGNC:9354 | -
AMPTASECGe: alanyl aminopeptidase (cys-gly) (e) | L-cysteinylglycine + water => L-cysteine + glycine | extracellular space | 3.4.11.1, 3.4.11.2, 3.4.11.23 | HGNC:500 | -
GGLUCT: gamma-glutamylcyclotransferase | L-gamma-glutamyl-L-alanine [extracellular space] => 5-oxoprolinate [cytoplasm] + L-alanine [cytoplasm] | several | - | HGNC:21705 | -
GTMLTe: g-glutamyltransferase (e) | L-alanine [cytoplasm] + glutathionate(1-) [cytoplasm] => L-cysteinylglycine [extracellular space] + L-gamma-glutamyl-L-alanine [extracellular space] | several | - | HGNC:4250 | -

Genes: HGNC:500, HGNC:4553, HGNC:4554, HGNC:4556, HGNC:9352, HGNC:9353, HGNC:9354, HGNC:21705, HGNC:4250